One subsystem of AGORA2 Bifidobacterium breve MCC 1604, a genome-scale metabolic model of Bifidobacterium breve MCC 1604, version 2.01: 4 reactions and 3 genes.

1. Adenine Phosphoribosyltransferase, EC 2.4.2.7, 2.4.2.8
   Adenine + 5-Phospho-alpha-D-ribose 1-diphosphate → AMP + Diphosphate  (cytosol)
   Genes: BBM1604_RS01725
   Rhea 16612; KEGG R00190; MetaNetX MNXR95482

2. Guanine Phosphoribosyltransferase, EC 2.4.2.22, 2.4.2.7, 2.4.2.8
   Guanine + 5-Phospho-alpha-D-ribose 1-diphosphate → GMP + Diphosphate  (cytosol)
   Genes: BBM1604_RS00855
   Rhea 25427; KEGG R01229; MetaNetX MNXR100409

3. Hypoxanthine Phosphoribosyltransferase (Hypoxanthine), EC 2.4.2.8
   Hypoxanthine + 5-Phospho-alpha-D-ribose 1-diphosphate → IMP + Diphosphate  (cytosol)
   Genes: BBM1604_RS00855
   Rhea 17976; KEGG R01132; MetaNetX MNXR100752

4. uracil phosphoribosyltransferase, EC 2.4.2.9
   5-Phospho-alpha-D-ribose 1-diphosphate + uracil → Diphosphate + UMP  (cytosol)
   Genes: unknown gene and BBM1604_RS07485
   KEGG R00966; MetaNetX MNXR105142

Genes: BBM1604_RS01725, BBM1604_RS00855, BBM1604_RS07485

Subsystem: Nucleotide salvage pathway